Metabolic pathways - Halomonas huangheensis (part 1 of 9)
KEGG pathway hhu01100
Organism: Halomonas huangheensis (Prokaryotes > Bacteria > other Gammaproteobacteria > Halomonas)
Derived from the reference map by orthology, which does not show that the pathway is active here.
Class: Pathway map

Fatty acid biosynthesis, elongation (module M00083, complete in this genome):
(1) Acetyl-[acyl-carrier protein] + Malonyl-[acyl-carrier protein] <=> Acetoacetyl-[acp]. Acetyl-[acyl-carrier protein] + Malonyl-[acyl-carrier protein] <=> Acetoacetyl-[acp] + CO2 + Acyl-carrier protein (R04355, EC 2.3.1.179, 2.3.1.41). Catalysed by 3-oxoacyl-[acyl-carrier-protein] synthase I: AR456_01920, AR456_02235; 3-oxoacyl-[acyl-carrier-protein] synthase II: AR456_02220, AR456_07670, AR456_09985, AR456_12635.
(2) Acetoacetyl-[acp] <=> (3R)-3-Hydroxybutanoyl-[acyl-carrier protein]. (3R)-3-Hydroxybutanoyl-[acyl-carrier protein] + NADP+ <=> Acetoacetyl-[acp] + NADPH + H+ (R04533, EC 1.1.1.100). Catalysed by 3-oxoacyl-[acyl-carrier protein] reductase: AR456_00390, AR456_02180, fabG (AR456_02225), fabG (AR456_07660), fabG (AR456_11545), AR456_16930.
(3) (3R)-3-Hydroxybutanoyl-[acyl-carrier protein] <=> But-2-enoyl-[acyl-carrier protein]. (3R)-3-Hydroxybutanoyl-[acyl-carrier protein] <=> But-2-enoyl-[acyl-carrier protein] + H2O (R04428, EC 4.2.1.59). Catalysed by 3-hydroxyacyl-[acyl-carrier protein] dehydratase / trans-2-decenoyl-[acyl-carrier protein] isomerase: AR456_01925; 3-hydroxyacyl-[acyl-carrier-protein] dehydratase: AR456_02835.
(4) But-2-enoyl-[acyl-carrier protein] <=> Butyryl-[acp]. Butyryl-[acp] + NAD+ <=> But-2-enoyl-[acyl-carrier protein] + NADH + H+ (R04429, EC 1.3.1.9). Catalysed by enoyl-[acyl-carrier protein] reductase / trans-2-enoyl-CoA reductase (NAD+): AR456_16230.
(5) Butyryl-[acp] + Malonyl-[acyl-carrier protein] <=> 3-Oxohexanoyl-[acp]. Butyryl-[acp] + Malonyl-[acyl-carrier protein] <=> 3-Oxohexanoyl-[acp] + CO2 + Acyl-carrier protein (R04952, EC 2.3.1.179, 2.3.1.41). Catalysed by 3-oxoacyl-[acyl-carrier-protein] synthase I: AR456_01920, AR456_02235; 3-oxoacyl-[acyl-carrier-protein] synthase II: AR456_02220, AR456_07670, AR456_09985, AR456_12635.
(6) 3-Oxohexanoyl-[acp] <=> (3R)-3-Hydroxyhexanoyl-[acyl-carrier protein]. (3R)-3-Hydroxyhexanoyl-[acyl-carrier protein] + NADP+ <=> 3-Oxohexanoyl-[acp] + NADPH + H+ (R04953, EC 1.1.1.100). Catalysed by 3-oxoacyl-[acyl-carrier protein] reductase: AR456_00390, AR456_02180, fabG, AR456_16930.
(7) (3R)-3-Hydroxyhexanoyl-[acyl-carrier protein] <=> trans-Hex-2-enoyl-[acp]. (3R)-3-Hydroxyhexanoyl-[acyl-carrier protein] <=> trans-Hex-2-enoyl-[acp] + H2O (R04954, EC 4.2.1.59). Catalysed by 3-hydroxyacyl-[acyl-carrier protein] dehydratase / trans-2-decenoyl-[acyl-carrier protein] isomerase: AR456_01925; 3-hydroxyacyl-[acyl-carrier-protein] dehydratase: AR456_02835.
(8) trans-Hex-2-enoyl-[acp] <=> Hexanoyl-[acp]. Hexanoyl-[acp] + NAD+ <=> trans-Hex-2-enoyl-[acp] + NADH + H+ (R04955, EC 1.3.1.9). Catalysed by enoyl-[acyl-carrier protein] reductase / trans-2-enoyl-CoA reductase (NAD+): AR456_16230.
(9) Hexanoyl-[acp] + Malonyl-[acyl-carrier protein] <=> 3-Oxooctanoyl-[acp]. Hexanoyl-[acp] + Malonyl-[acyl-carrier protein] <=> 3-Oxooctanoyl-[acp] + CO2 + Acyl-carrier protein (R04957, EC 2.3.1.179, 2.3.1.41). Catalysed by 3-oxoacyl-[acyl-carrier-protein] synthase I: AR456_01920, AR456_02235; 3-oxoacyl-[acyl-carrier-protein] synthase II: AR456_02220, AR456_07670, AR456_09985, AR456_12635.
(10) 3-Oxooctanoyl-[acp] <=> (3R)-3-Hydroxyoctanoyl-[acyl-carrier protein]. (3R)-3-Hydroxyoctanoyl-[acyl-carrier protein] + NADP+ <=> 3-Oxooctanoyl-[acp] + NADPH + H+ (R04536, EC 1.1.1.100). Catalysed by 3-oxoacyl-[acyl-carrier protein] reductase: AR456_00390, AR456_02180, fabG, AR456_16930.
(11) (3R)-3-Hydroxyoctanoyl-[acyl-carrier protein] <=> trans-Oct-2-enoyl-[acp]. (3R)-3-Hydroxyoctanoyl-[acyl-carrier protein] <=> trans-Oct-2-enoyl-[acp] + H2O (R04537, EC 4.2.1.59). Catalysed by 3-hydroxyacyl-[acyl-carrier protein] dehydratase / trans-2-decenoyl-[acyl-carrier protein] isomerase: AR456_01925; 3-hydroxyacyl-[acyl-carrier-protein] dehydratase: AR456_02835.
(12) trans-Oct-2-enoyl-[acp] <=> Octanoyl-[acp]. Octanoyl-[acp] + NAD+ <=> trans-Oct-2-enoyl-[acp] + NADH + H+ (R04958, EC 1.3.1.9). Catalysed by enoyl-[acyl-carrier protein] reductase / trans-2-enoyl-CoA reductase (NAD+): AR456_16230.
(13) Octanoyl-[acp] + Malonyl-[acyl-carrier protein] <=> 3-Oxodecanoyl-[acp]. Octanoyl-[acp] + Malonyl-[acyl-carrier protein] <=> 3-Oxodecanoyl-[acp] + CO2 + Acyl-carrier protein (R04960, EC 2.3.1.179, 2.3.1.41). Catalysed by 3-oxoacyl-[acyl-carrier-protein] synthase I: AR456_01920, AR456_02235; 3-oxoacyl-[acyl-carrier-protein] synthase II: AR456_02220, AR456_07670, AR456_09985, AR456_12635.
(14) 3-Oxodecanoyl-[acp] <=> (3R)-3-Hydroxydecanoyl-[acyl-carrier protein]. (3R)-3-Hydroxydecanoyl-[acyl-carrier protein] + NADP+ <=> 3-Oxodecanoyl-[acp] + NADPH (R04534, EC 1.1.1.100). Catalysed by 3-oxoacyl-[acyl-carrier protein] reductase: AR456_00390, AR456_02180, fabG, AR456_16930.
(15) (3R)-3-Hydroxydecanoyl-[acyl-carrier protein] <=> trans-Dec-2-enoyl-[acp]. (3R)-3-Hydroxydecanoyl-[acyl-carrier protein] <=> trans-Dec-2-enoyl-[acp] + H2O (R04535, EC 4.2.1.59). Catalysed by 3-hydroxyacyl-[acyl-carrier protein] dehydratase / trans-2-decenoyl-[acyl-carrier protein] isomerase: AR456_01925; 3-hydroxyacyl-[acyl-carrier-protein] dehydratase: AR456_02835.
(16) trans-Dec-2-enoyl-[acp] <=> Decanoyl-[acp]. Decanoyl-[acp] + NAD+ <=> trans-Dec-2-enoyl-[acp] + NADH + H+ (R04961, EC 1.3.1.9). Catalysed by enoyl-[acyl-carrier protein] reductase / trans-2-enoyl-CoA reductase (NAD+): AR456_16230.
(17) Decanoyl-[acp] + Malonyl-[acyl-carrier protein] <=> 3-Oxododecanoyl-[acp]. Decanoyl-[acp] + Malonyl-[acyl-carrier protein] <=> 3-Oxododecanoyl-[acp] + CO2 + Acyl-carrier protein (R04963, EC 2.3.1.179, 2.3.1.41). Catalysed by 3-oxoacyl-[acyl-carrier-protein] synthase I: AR456_01920, AR456_02235; 3-oxoacyl-[acyl-carrier-protein] synthase II: AR456_02220, AR456_07670, AR456_09985, AR456_12635.
(18) 3-Oxododecanoyl-[acp] <=> (3R)-3-Hydroxydodecanoyl-[acyl-carrier protein]. (3R)-3-Hydroxydodecanoyl-[acyl-carrier protein] + NADP+ <=> 3-Oxododecanoyl-[acp] + NADPH + H+ (R04964, EC 1.1.1.100). Catalysed by 3-oxoacyl-[acyl-carrier protein] reductase: AR456_00390, AR456_02180, fabG, AR456_16930.
(19) (3R)-3-Hydroxydodecanoyl-[acyl-carrier protein] <=> trans-Dodec-2-enoyl-[acp]. (3R)-3-Hydroxydodecanoyl-[acyl-carrier protein] <=> trans-Dodec-2-enoyl-[acp] + H2O (R04965, EC 4.2.1.59). Catalysed by 3-hydroxyacyl-[acyl-carrier protein] dehydratase / trans-2-decenoyl-[acyl-carrier protein] isomerase: AR456_01925; 3-hydroxyacyl-[acyl-carrier-protein] dehydratase: AR456_02835.
(20) trans-Dodec-2-enoyl-[acp] <=> Dodecanoyl-[acyl-carrier protein]. Dodecanoyl-[acyl-carrier protein] + NAD+ <=> trans-Dodec-2-enoyl-[acp] + NADH + H+ (R04724, EC 1.3.1.9). Catalysed by enoyl-[acyl-carrier protein] reductase / trans-2-enoyl-CoA reductase (NAD+): AR456_16230.
(21) Dodecanoyl-[acyl-carrier protein] + Malonyl-[acyl-carrier protein] <=> 3-Oxotetradecanoyl-[acp]. Dodecanoyl-[acyl-carrier protein] + Malonyl-[acyl-carrier protein] <=> 3-Oxotetradecanoyl-[acp] + CO2 + Acyl-carrier protein (R04726, EC 2.3.1.179, 2.3.1.41). Catalysed by 3-oxoacyl-[acyl-carrier-protein] synthase I: AR456_01920, AR456_02235; 3-oxoacyl-[acyl-carrier-protein] synthase II: AR456_02220, AR456_07670, AR456_09985, AR456_12635.
(22) 3-Oxotetradecanoyl-[acp] <=> (3R)-3-Hydroxytetradecanoyl-[acyl-carrier protein]. (3R)-3-Hydroxytetradecanoyl-[acyl-carrier protein] + NADP+ <=> 3-Oxotetradecanoyl-[acp] + NADPH + H+ (R04566, EC 1.1.1.100). Catalysed by 3-oxoacyl-[acyl-carrier protein] reductase: AR456_00390, AR456_02180, fabG, AR456_16930.
(23) (3R)-3-Hydroxytetradecanoyl-[acyl-carrier protein] <=> trans-Tetradec-2-enoyl-[acp]. (3R)-3-Hydroxytetradecanoyl-[acyl-carrier protein] <=> trans-Tetradec-2-enoyl-[acp] + H2O (R04568, EC 4.2.1.59). Catalysed by 3-hydroxyacyl-[acyl-carrier protein] dehydratase / trans-2-decenoyl-[acyl-carrier protein] isomerase: AR456_01925; 3-hydroxyacyl-[acyl-carrier-protein] dehydratase: AR456_02835.
(24) trans-Tetradec-2-enoyl-[acp] <=> Tetradecanoyl-[acp]. Tetradecanoyl-[acp] + NAD+ <=> trans-Tetradec-2-enoyl-[acp] + NADH + H+ (R04966, EC 1.3.1.9). Catalysed by enoyl-[acyl-carrier protein] reductase / trans-2-enoyl-CoA reductase (NAD+): AR456_16230.
(25) Tetradecanoyl-[acp] + Malonyl-[acyl-carrier protein] <=> 3-Oxohexadecanoyl-[acp]. Tetradecanoyl-[acp] + Malonyl-[acyl-carrier protein] <=> 3-Oxohexadecanoyl-[acp] + CO2 + Acyl-carrier protein (R04968, EC 2.3.1.179, 2.3.1.41). Catalysed by 3-oxoacyl-[acyl-carrier-protein] synthase I: AR456_01920, AR456_02235; 3-oxoacyl-[acyl-carrier-protein] synthase II: AR456_02220, AR456_07670, AR456_09985, AR456_12635.
(26) 3-Oxohexadecanoyl-[acp] <=> (3R)-3-Hydroxypalmitoyl-[acyl-carrier protein]. (3R)-3-Hydroxypalmitoyl-[acyl-carrier protein] + NADP+ <=> 3-Oxohexadecanoyl-[acp] + NADPH + H+ (R04543, EC 1.1.1.100). Catalysed by 3-oxoacyl-[acyl-carrier protein] reductase: AR456_00390, AR456_02180, fabG, AR456_16930.
(27) (3R)-3-Hydroxypalmitoyl-[acyl-carrier protein] <=> trans-Hexadec-2-enoyl-[acp]. (3R)-3-Hydroxypalmitoyl-[acyl-carrier protein] <=> trans-Hexadec-2-enoyl-[acp] + H2O (R04544, EC 4.2.1.59). Catalysed by 3-hydroxyacyl-[acyl-carrier protein] dehydratase / trans-2-decenoyl-[acyl-carrier protein] isomerase: AR456_01925; 3-hydroxyacyl-[acyl-carrier-protein] dehydratase: AR456_02835.
(28) trans-Hexadec-2-enoyl-[acp] <=> Hexadecanoyl-[acp]. Hexadecanoyl-[acp] + NAD+ <=> trans-Hexadec-2-enoyl-[acp] + NADH + H+ (R04969, EC 1.3.1.9). Catalysed by enoyl-[acyl-carrier protein] reductase / trans-2-enoyl-CoA reductase (NAD+): AR456_16230.

beta-Oxidation (module M00087, complete in this genome):
(1) Palmitoyl-CoA <=> trans-Hexadec-2-enoyl-CoA. Palmitoyl-CoA + FAD <=> trans-Hexadec-2-enoyl-CoA + FADH2 (R01279, EC 1.3.99.-). Catalysed by acyl-CoA dehydrogenase: fadE (AR456_12755).
(2) trans-Hexadec-2-enoyl-CoA <=> (S)-3-Hydroxyhexadecanoyl-CoA. (S)-3-Hydroxyhexadecanoyl-CoA <=> trans-Hexadec-2-enoyl-CoA + H2O (R04738, EC 4.2.1.17). Catalysed by 3-hydroxyacyl-CoA dehydrogenase / enoyl-CoA hydratase / 3-hydroxybutyryl-CoA epimerase / enoyl-CoA isomerase: fadB (AR456_05670).
(3) (S)-3-Hydroxyhexadecanoyl-CoA <=> 3-Oxopalmitoyl-CoA. (S)-3-Hydroxyhexadecanoyl-CoA + NAD+ <=> 3-Oxopalmitoyl-CoA + NADH + H+ (R04737, EC 1.1.1.35). Catalysed by 3-hydroxyacyl-CoA dehydrogenase / enoyl-CoA hydratase / 3-hydroxybutyryl-CoA epimerase / enoyl-CoA isomerase: fadB.
(4) 3-Oxopalmitoyl-CoA <=> Tetradecanoyl-CoA + Acetyl-CoA. Tetradecanoyl-CoA + Acetyl-CoA <=> CoA + 3-Oxopalmitoyl-CoA (R03991, EC 2.3.1.16). Catalysed by acetyl-CoA acyltransferase: fadA (AR456_05675).
(5) Tetradecanoyl-CoA <=> trans-Tetradec-2-enoyl-CoA. Tetradecanoyl-CoA + FAD <=> trans-Tetradec-2-enoyl-CoA + FADH2 (R03990, EC 1.3.99.-). Catalysed by acyl-CoA dehydrogenase: fadE.
(6) trans-Tetradec-2-enoyl-CoA <=> (S)-3-Hydroxytetradecanoyl-CoA. (S)-3-Hydroxytetradecanoyl-CoA <=> trans-Tetradec-2-enoyl-CoA + H2O (R04740, EC 4.2.1.17). Catalysed by 3-hydroxyacyl-CoA dehydrogenase / enoyl-CoA hydratase / 3-hydroxybutyryl-CoA epimerase / enoyl-CoA isomerase: fadB.
(7) (S)-3-Hydroxytetradecanoyl-CoA <=> 3-Oxotetradecanoyl-CoA. (S)-3-Hydroxytetradecanoyl-CoA + NAD+ <=> 3-Oxotetradecanoyl-CoA + NADH (R04739, EC 1.1.1.35). Catalysed by 3-hydroxyacyl-CoA dehydrogenase / enoyl-CoA hydratase / 3-hydroxybutyryl-CoA epimerase / enoyl-CoA isomerase: fadB.
(8) 3-Oxotetradecanoyl-CoA <=> Lauroyl-CoA + Acetyl-CoA. Lauroyl-CoA + Acetyl-CoA <=> CoA + 3-Oxotetradecanoyl-CoA (R03858, EC 2.3.1.16). Catalysed by acetyl-CoA acyltransferase: fadA.
(9) Lauroyl-CoA <=> 2-trans-Dodecenoyl-CoA. Lauroyl-CoA + FAD <=> 2-trans-Dodecenoyl-CoA + FADH2 (R03857, EC 1.3.99.-). Catalysed by acyl-CoA dehydrogenase: fadE.
(10) 2-trans-Dodecenoyl-CoA <=> (S)-3-Hydroxydodecanoyl-CoA. (S)-3-Hydroxydodecanoyl-CoA <=> 2-trans-Dodecenoyl-CoA + H2O (R04170, EC 4.2.1.17). Catalysed by 3-hydroxyacyl-CoA dehydrogenase / enoyl-CoA hydratase / 3-hydroxybutyryl-CoA epimerase / enoyl-CoA isomerase: fadB.
(11) (S)-3-Hydroxydodecanoyl-CoA <=> 3-Oxododecanoyl-CoA. (S)-3-Hydroxydodecanoyl-CoA + NAD+ <=> 3-Oxododecanoyl-CoA + NADH + H+ (R04741, EC 1.1.1.35). Catalysed by 3-hydroxyacyl-CoA dehydrogenase / enoyl-CoA hydratase / 3-hydroxybutyryl-CoA epimerase / enoyl-CoA isomerase: fadB.
(12) 3-Oxododecanoyl-CoA <=> Decanoyl-CoA + Acetyl-CoA. Decanoyl-CoA + Acetyl-CoA <=> CoA + 3-Oxododecanoyl-CoA (R04742, EC 2.3.1.16). Catalysed by acetyl-CoA acyltransferase: fadA.
(13) Decanoyl-CoA <=> trans-Dec-2-enoyl-CoA. Decanoyl-CoA + FAD <=> trans-Dec-2-enoyl-CoA + FADH2 (R04754, EC 1.3.99.-). Catalysed by acyl-CoA dehydrogenase: fadE.
(14) trans-Dec-2-enoyl-CoA <=> (S)-Hydroxydecanoyl-CoA. (S)-Hydroxydecanoyl-CoA <=> trans-Dec-2-enoyl-CoA + H2O (R04744, EC 4.2.1.17). Catalysed by 3-hydroxyacyl-CoA dehydrogenase / enoyl-CoA hydratase / 3-hydroxybutyryl-CoA epimerase / enoyl-CoA isomerase: fadB.
(15) (S)-Hydroxydecanoyl-CoA <=> 3-Oxodecanoyl-CoA. Reaction R04743. No gene is listed for this step.
(16) 3-Oxodecanoyl-CoA <=> Octanoyl-CoA + Acetyl-CoA. Octanoyl-CoA + Acetyl-CoA <=> CoA + 3-Oxodecanoyl-CoA (R03778, EC 2.3.1.16). Catalysed by acetyl-CoA acyltransferase: fadA.
(17) Octanoyl-CoA <=> trans-Oct-2-enoyl-CoA. Octanoyl-CoA + FAD <=> trans-Oct-2-enoyl-CoA + FADH2 (R03777, EC 1.3.99.-). Catalysed by acyl-CoA dehydrogenase: fadE.
(18) trans-Oct-2-enoyl-CoA <=> (S)-3-Hydroxyoctanoyl-CoA. (S)-3-Hydroxyoctanoyl-CoA <=> trans-Oct-2-enoyl-CoA + H2O (R04746, EC 4.2.1.17). Catalysed by 3-hydroxyacyl-CoA dehydrogenase / enoyl-CoA hydratase / 3-hydroxybutyryl-CoA epimerase / enoyl-CoA isomerase: fadB.
(19) (S)-3-Hydroxyoctanoyl-CoA <=> 3-Oxooctanoyl-CoA. (S)-3-Hydroxyoctanoyl-CoA + NAD+ <=> 3-Oxooctanoyl-CoA + NADH + H+ (R04745, EC 1.1.1.35). Catalysed by 3-hydroxyacyl-CoA dehydrogenase / enoyl-CoA hydratase / 3-hydroxybutyryl-CoA epimerase / enoyl-CoA isomerase: fadB.
(20) 3-Oxooctanoyl-CoA <=> Hexanoyl-CoA + Acetyl-CoA. Hexanoyl-CoA + Acetyl-CoA <=> CoA + 3-Oxooctanoyl-CoA (R04747, EC 2.3.1.16). Catalysed by acetyl-CoA acyltransferase: fadA.
(21) Hexanoyl-CoA <=> trans-Hex-2-enoyl-CoA. Hexanoyl-CoA + FAD <=> trans-Hex-2-enoyl-CoA + FADH2 (R04751, EC 1.3.99.-). Catalysed by acyl-CoA dehydrogenase: fadE.
(22) trans-Hex-2-enoyl-CoA <=> (S)-Hydroxyhexanoyl-CoA. (S)-Hydroxyhexanoyl-CoA <=> trans-Hex-2-enoyl-CoA + H2O (R04749, EC 4.2.1.17). Catalysed by 3-hydroxyacyl-CoA dehydrogenase / enoyl-CoA hydratase / 3-hydroxybutyryl-CoA epimerase / enoyl-CoA isomerase: fadB.
(23) (S)-Hydroxyhexanoyl-CoA <=> 3-Oxohexanoyl-CoA. (S)-Hydroxyhexanoyl-CoA + NAD+ <=> 3-Oxohexanoyl-CoA + NADH + H+ (R04748, EC 1.1.1.35). Catalysed by 3-hydroxyacyl-CoA dehydrogenase / enoyl-CoA hydratase / 3-hydroxybutyryl-CoA epimerase / enoyl-CoA isomerase: fadB.
(24) 3-Oxohexanoyl-CoA <=> Butanoyl-CoA + Acetyl-CoA. Acetyl-CoA + Butanoyl-CoA <=> CoA + 3-Oxohexanoyl-CoA (R01177, EC 2.3.1.16, 2.3.1.9). Catalysed by acetyl-CoA C-acetyltransferase: AR456_00370, AR456_01340, AR456_07215; acetyl-CoA acyltransferase: fadA.
(25) Butanoyl-CoA <=> Crotonoyl-CoA. Butanoyl-CoA + FAD <=> FADH2 + Crotonoyl-CoA (R01175, EC 1.3.99.-). Catalysed by acyl-CoA dehydrogenase: fadE.
(26) Crotonoyl-CoA <=> (S)-3-Hydroxybutanoyl-CoA. (S)-3-Hydroxybutanoyl-CoA <=> Crotonoyl-CoA + H2O (R03026, EC 4.2.1.150, 4.2.1.17). Catalysed by short-chain-enoyl-CoA hydratase: AR456_13420, AR456_15925; 3-hydroxyacyl-CoA dehydrogenase / enoyl-CoA hydratase / 3-hydroxybutyryl-CoA epimerase / enoyl-CoA isomerase: fadB.
(27) (S)-3-Hydroxybutanoyl-CoA <=> Acetoacetyl-CoA. (S)-3-Hydroxybutanoyl-CoA + NAD+ <=> Acetoacetyl-CoA + NADH + H+ (R01975, EC 1.1.1.35). Catalysed by 3-hydroxyacyl-CoA dehydrogenase / enoyl-CoA hydratase / 3-hydroxybutyryl-CoA epimerase / enoyl-CoA isomerase: fadB.
(28) Acetoacetyl-CoA <=> Acetyl-CoA. 2 Acetyl-CoA <=> CoA + Acetoacetyl-CoA (R00238, EC 2.3.1.16, 2.3.1.9). Catalysed by acetyl-CoA C-acetyltransferase: AR456_00370, AR456_01340, AR456_07215; acetyl-CoA acyltransferase: fadA.

Citrate cycle (TCA cycle, Krebs cycle) (module M00009, complete in this genome):
(1) Acetyl-CoA + Oxaloacetate <=> Citrate. Citrate + CoA <=> Acetyl-CoA + H2O + Oxaloacetate (R00351, EC 2.3.3.1, 2.3.3.5). Catalysed by citrate synthase: gltA (AR456_05735); 2-methylcitrate synthase: AR456_05540.
(2) Citrate <=> Isocitrate. Citrate <=> cis-Aconitate + H2O (R01325, EC 4.2.1.3). Catalysed by aconitate hydratase: AR456_02705, AR456_06520; aconitate hydratase 2 / 2-methylisocitrate dehydratase: AR456_11035. Then: Isocitrate <=> cis-Aconitate + H2O (R01900, EC 4.2.1.3). Catalysed by aconitate hydratase: AR456_02705, AR456_06520; aconitate hydratase 2 / 2-methylisocitrate dehydratase: AR456_11035. Alternatively: Citrate <=> Isocitrate (R01324, EC 4.2.1.3). Catalysed by aconitate hydratase: AR456_02705, AR456_06520; aconitate hydratase 2 / 2-methylisocitrate dehydratase: AR456_11035.
(3) Isocitrate <=> 2-Oxoglutarate. Isocitrate + NADP+ <=> Oxalosuccinate + NADPH + H+ (R01899, EC 1.1.1.42). Catalysed by isocitrate dehydrogenase: AR456_06000. Then: Oxalosuccinate <=> 2-Oxoglutarate + CO2 (R00268, EC 1.1.1.42). Catalysed by isocitrate dehydrogenase: AR456_06000. Alternatively: Isocitrate + NADP+ <=> 2-Oxoglutarate + CO2 + NADPH + H+ (R00267, EC 1.1.1.42). Catalysed by isocitrate dehydrogenase: AR456_06000. Alternatively: Isocitrate + NAD+ <=> 2-Oxoglutarate + CO2 + NADH + H+ (R00709, EC 1.1.1.41). Catalysed by isocitrate dehydrogenase (NAD+): AR456_16790.
(4) 2-Oxoglutarate + Enzyme N6-(lipoyl)lysine => [Dihydrolipoyllysine-residue succinyltransferase] S-succinyldihydrolipoyllysine. 2-Oxoglutarate + Thiamin diphosphate <=> 3-Carboxy-1-hydroxypropyl-ThPP + CO2 (R00621, EC 1.2.4.2). Catalysed by 2-oxoglutarate dehydrogenase E1 component: AR456_05760. Then: 3-Carboxy-1-hydroxypropyl-ThPP + Enzyme N6-(lipoyl)lysine <=> [Dihydrolipoyllysine-residue succinyltransferase] S-succinyldihydrolipoyllysine + Thiamin diphosphate (R03316, EC 1.2.4.2). Catalysed by 2-oxoglutarate dehydrogenase E1 component: AR456_05760. Alternatively: 2-Oxoglutarate + Enzyme N6-(lipoyl)lysine <=> [Dihydrolipoyllysine-residue succinyltransferase] S-succinyldihydrolipoyllysine + CO2 (R01700, EC 1.2.4.2). Catalysed by 2-oxoglutarate dehydrogenase E1 component: AR456_05760.
(5) [Dihydrolipoyllysine-residue succinyltransferase] S-succinyldihydrolipoyllysine => Succinyl-CoA + Enzyme N6-(dihydrolipoyl)lysine. Succinyl-CoA + Enzyme N6-(dihydrolipoyl)lysine <=> CoA + [Dihydrolipoyllysine-residue succinyltransferase] S-succinyldihydrolipoyllysine (R02570, EC 2.3.1.61). Catalysed by 2-oxoglutarate dehydrogenase E2 component (dihydrolipoamide succinyltransferase): AR456_05765.
(6) Enzyme N6-(dihydrolipoyl)lysine <=> Enzyme N6-(lipoyl)lysine. Enzyme N6-(dihydrolipoyl)lysine + NAD+ <=> Enzyme N6-(lipoyl)lysine + NADH + H+ (R07618, EC 1.8.1.4). Catalysed by dihydrolipoyl dehydrogenase: AR456_05770.
(7) Succinyl-CoA <=> Succinate. ATP + Succinate + CoA <=> ADP + Orthophosphate + Succinyl-CoA (R00405, EC 6.2.1.5). Catalysed by succinyl-CoA synthetase alpha subunit: AR456_05780; succinyl-CoA synthetase beta subunit: sucC (AR456_05775).
(8) Succinate <=> Fumarate. Quinone + Succinate <=> Hydroquinone + Fumarate (R02164, EC 1.3.5.1). Catalysed by succinate dehydrogenase flavoprotein subunit: sdhA (AR456_05750); succinate dehydrogenase iron-sulfur subunit: sdhB (AR456_05755); succinate dehydrogenase cytochrome b subunit: AR456_05740; succinate dehydrogenase membrane anchor subunit: AR456_05745.
(9) Fumarate <=> (S)-Malate. (S)-Malate <=> Fumarate + H2O (R01082, EC 4.2.1.2). Catalysed by fumarate hydratase, class I: AR456_10385; fumarate hydratase, class II: aspA (AR456_08585).
(10) (S)-Malate <=> Oxaloacetate. (S)-Malate + NAD+ <=> Oxaloacetate + NADH + H+ (R00342, EC 1.1.1.37). Catalysed by malate dehydrogenase: AR456_04850.

Tetrahydrofolate biosynthesis, GTP => THF (module M00126, complete in this genome):
(1) GTP <=> Formamidopyrimidine nucleoside triphosphate. GTP + H2O <=> Formamidopyrimidine nucleoside triphosphate (R00428, EC 3.5.4.16). Catalysed by GTP cyclohydrolase IA: AR456_11935; GTP cyclohydrolase IB: AR456_16195.
(2) Formamidopyrimidine nucleoside triphosphate <=> 2,5-Diaminopyrimidine nucleoside triphosphate. Formamidopyrimidine nucleoside triphosphate + H2O <=> 2,5-Diaminopyrimidine nucleoside triphosphate + Formate (R05046, EC 3.5.4.16). Catalysed by GTP cyclohydrolase IA: AR456_11935; GTP cyclohydrolase IB: AR456_16195.
(3) 2,5-Diaminopyrimidine nucleoside triphosphate <=> 2,5-Diamino-6-(5'-triphosphoryl-3',4'-trihydroxy-2'-oxopentyl)-amino-4-oxopyrimidine (R05048, EC 3.5.4.16). Catalysed by GTP cyclohydrolase IA: AR456_11935; GTP cyclohydrolase IB: AR456_16195.
(4) 2,5-Diamino-6-(5'-triphosphoryl-3',4'-trihydroxy-2'-oxopentyl)-amino-4-oxopyrimidine <=> 7,8-Dihydroneopterin 3'-triphosphate. 7,8-Dihydroneopterin 3'-triphosphate + H2O <=> 2,5-Diamino-6-(5'-triphosphoryl-3',4'-trihydroxy-2'-oxopentyl)-amino-4-oxopyrimidine (R04639, EC 3.5.4.16). Catalysed by GTP cyclohydrolase IA: AR456_11935; GTP cyclohydrolase IB: AR456_16195.
(5) 7,8-Dihydroneopterin 3'-triphosphate <=> Dihydroneopterin phosphate. Reaction R04638. No gene is listed for this step.
(6) Dihydroneopterin phosphate <=> 7,8-Dihydroneopterin. Reaction R04621. No gene is listed for this step.
- Alternative to steps 5-6: 7,8-Dihydroneopterin 3'-triphosphate <=> 7,8-Dihydroneopterin. 7,8-Dihydroneopterin 3'-triphosphate + 3 H2O <=> 7,8-Dihydroneopterin + 3 Orthophosphate (R04620, EC 3.1.3.1). Catalysed by alkaline phosphatase D: AR456_10450, AR456_12185.
(7) 7,8-Dihydroneopterin <=> 6-(Hydroxymethyl)-7,8-dihydropterin. 7,8-Dihydroneopterin <=> Glycolaldehyde + 6-(Hydroxymethyl)-7,8-dihydropterin (R03504, EC 4.1.2.25). Catalysed by 7,8-dihydroneopterin aldolase/epimerase/oxygenase: AR456_04470.
(8) 6-(Hydroxymethyl)-7,8-dihydropterin <=> 6-Hydroxymethyl-7,8-dihydropterin diphosphate. ATP + 6-(Hydroxymethyl)-7,8-dihydropterin <=> AMP + 6-Hydroxymethyl-7,8-dihydropterin diphosphate (R03503, EC 2.7.6.3). Catalysed by 2-amino-4-hydroxy-6-hydroxymethyldihydropteridine diphosphokinase: AR456_04465, AR456_19230.
(9) From the product of step 7: 6-(Hydroxymethyl)-7,8-dihydropterin <=> Dihydropteroate. 6-(Hydroxymethyl)-7,8-dihydropterin + 4-Aminobenzoate <=> Dihydropteroate + H2O (R03066, EC 2.5.1.15). Catalysed by dihydropteroate synthase: folP (AR456_01235).
(10) From the product of step 8: 6-Hydroxymethyl-7,8-dihydropterin diphosphate <=> Dihydropteroate. 6-Hydroxymethyl-7,8-dihydropterin diphosphate + 4-Aminobenzoate <=> Diphosphate + Dihydropteroate (R03067, EC 2.5.1.15). Catalysed by dihydropteroate synthase: folP.
(11) Dihydropteroate <=> Dihydrofolate. ATP + Dihydropteroate + L-Glutamate <=> ADP + Orthophosphate + Dihydrofolate (R02237, EC 6.3.2.12, 6.3.2.17). Catalysed by dihydrofolate synthase / folylpolyglutamate synthase: AR456_08255.
(12) Dihydrofolate <=> Tetrahydrofolate. Tetrahydrofolate + NAD+ <=> Dihydrofolate + NADH + H+ (R00936, EC 1.5.1.3). Catalysed by dihydrofolate reductase: AR456_04895; dihydromonapterin reductase / dihydrofolate reductase: AR456_02925. Alternatively: Tetrahydrofolate + NADP+ <=> Dihydrofolate + NADPH + H+ (R00939, EC 1.5.1.3). Catalysed by dihydrofolate reductase: AR456_04895; dihydromonapterin reductase / dihydrofolate reductase: AR456_02925.

Valine/isoleucine biosynthesis, pyruvate => valine / 2-oxobutanoate => isoleucine (module M00019, complete in this genome):
(1) Pyruvate <=> (S)-2-Acetolactate. (S)-2-Acetolactate + CO2 <=> 2 Pyruvate (R00226, EC 2.2.1.6). Catalysed by acetolactate synthase I/II/III large subunit: AR456_02135, AR456_02460, AR456_06870, AR456_09245, AR456_16890, AR456_19550, AR456_20110; acetolactate synthase I/III small subunit: ilvH (AR456_02465).
(2) (S)-2-Acetolactate <=> 3-Hydroxy-3-methyl-2-oxobutanoic acid (R05071, EC 1.1.1.86). Catalysed by ketol-acid reductoisomerase: AR456_02475.
(3) 3-Hydroxy-3-methyl-2-oxobutanoic acid => (R)-2,3-Dihydroxy-3-methylbutanoate. (R)-2,3-Dihydroxy-3-methylbutanoate + NADP+ <=> 3-Hydroxy-3-methyl-2-oxobutanoic acid + NADPH + H+ (R04440, EC 1.1.1.86). Catalysed by ketol-acid reductoisomerase: AR456_02475.
- Alternative to steps 2-3: (S)-2-Acetolactate => (R)-2,3-Dihydroxy-3-methylbutanoate. (R)-2,3-Dihydroxy-3-methylbutanoate + NADP+ <=> (S)-2-Acetolactate + NADPH + H+ (R04439, EC 1.1.1.86). Catalysed by ketol-acid reductoisomerase: AR456_02475.
(4) (R)-2,3-Dihydroxy-3-methylbutanoate <=> 3-Methyl-2-oxobutanoic acid. (R)-2,3-Dihydroxy-3-methylbutanoate <=> 3-Methyl-2-oxobutanoic acid + H2O (R04441, EC 4.2.1.9). Catalysed by dihydroxy-acid dehydratase: AR456_04790.
(5) 3-Methyl-2-oxobutanoic acid <=> L-Valine. L-Valine + 2-Oxoglutarate <=> 3-Methyl-2-oxobutanoic acid + L-Glutamate (R01214, EC 2.6.1.42). Catalysed by branched-chain amino acid aminotransferase: AR456_16545.
(6) New starting compound: 2-Oxobutanoate <=> (S)-2-Aceto-2-hydroxybutanoate. Pyruvate + 2-Oxobutanoate <=> (S)-2-Aceto-2-hydroxybutanoate + CO2 (R08648, EC 2.2.1.6). Catalysed by acetolactate synthase I/II/III large subunit: AR456_02135, AR456_02460, AR456_06870, AR456_09245, AR456_16890, AR456_19550, AR456_20110; acetolactate synthase I/III small subunit: ilvH.
(7) (S)-2-Aceto-2-hydroxybutanoate <=> (R)-3-Hydroxy-3-methyl-2-oxopentanoate (R05069, EC 1.1.1.86). Catalysed by ketol-acid reductoisomerase: AR456_02475.
(8) (R)-3-Hydroxy-3-methyl-2-oxopentanoate => (R)-2,3-Dihydroxy-3-methylpentanoate. (R)-2,3-Dihydroxy-3-methylpentanoate + NADP+ <=> (R)-3-Hydroxy-3-methyl-2-oxopentanoate + NADPH + H+ (R05068, EC 1.1.1.86). Catalysed by ketol-acid reductoisomerase: AR456_02475.
(9) (R)-2,3-Dihydroxy-3-methylpentanoate <=> (S)-3-Methyl-2-oxopentanoic acid. (R)-2,3-Dihydroxy-3-methylpentanoate <=> (S)-3-Methyl-2-oxopentanoic acid + H2O (R05070, EC 4.2.1.9). Catalysed by dihydroxy-acid dehydratase: AR456_04790.
(10) (S)-3-Methyl-2-oxopentanoic acid <=> L-Isoleucine. L-Isoleucine + 2-Oxoglutarate <=> (S)-3-Methyl-2-oxopentanoic acid + L-Glutamate (R02199, EC 2.6.1.42). Catalysed by branched-chain amino acid aminotransferase: AR456_16545.

De novo purine biosynthesis, PRPP + glutamine => IMP (module M00048, complete in this genome):
(1) 5-Phospho-alpha-D-ribose 1-diphosphate + L-Glutamine <=> 5-Phosphoribosylamine. 5-Phosphoribosylamine + Diphosphate + L-Glutamate <=> L-Glutamine + 5-Phospho-alpha-D-ribose 1-diphosphate + H2O (R01072, EC 2.4.2.14). Catalysed by amidophosphoribosyltransferase: AR456_08270.
(2) 5-Phosphoribosylamine <=> 5'-Phosphoribosylglycinamide. ATP + 5-Phosphoribosylamine + Glycine <=> ADP + Orthophosphate + 5'-Phosphoribosylglycinamide (R04144, EC 6.3.4.13). Catalysed by phosphoribosylamine---glycine ligase: AR456_04385.
(3) 5'-Phosphoribosylglycinamide <=> 5'-Phosphoribosyl-N-formylglycinamide. 10-Formyltetrahydrofolate + 5'-Phosphoribosylglycinamide <=> Tetrahydrofolate + 5'-Phosphoribosyl-N-formylglycinamide (R04325, EC 2.1.2.2). Catalysed by phosphoribosylglycinamide formyltransferase 1: AR456_08550.
(4) 5'-Phosphoribosyl-N-formylglycinamide <=> 2-(Formamido)-N1-(5'-phosphoribosyl)acetamidine. ATP + 5'-Phosphoribosyl-N-formylglycinamide + L-Glutamine + H2O <=> ADP + Orthophosphate + 2-(Formamido)-N1-(5'-phosphoribosyl)acetamidine + L-Glutamate (R04463, EC 6.3.5.3). Catalysed by phosphoribosylformylglycinamidine synthase: AR456_03635.
(5) 2-(Formamido)-N1-(5'-phosphoribosyl)acetamidine <=> Aminoimidazole ribotide. ATP + 2-(Formamido)-N1-(5'-phosphoribosyl)acetamidine <=> ADP + Orthophosphate + Aminoimidazole ribotide (R04208, EC 6.3.3.1). Catalysed by phosphoribosylformylglycinamidine cyclo-ligase: AR456_08555.
(6) Aminoimidazole ribotide <=> 5-Carboxyamino-1-(5-phospho-D-ribosyl)imidazole. ATP + Aminoimidazole ribotide + HCO3- <=> ADP + Orthophosphate + 5-Carboxyamino-1-(5-phospho-D-ribosyl)imidazole (R07404, EC 6.3.4.18). Catalysed by 5-(carboxyamino)imidazole ribonucleotide synthase: AR456_03860.
(7) 5-Carboxyamino-1-(5-phospho-D-ribosyl)imidazole <=> 1-(5-Phospho-D-ribosyl)-5-amino-4-imidazolecarboxylate (R07405, EC 5.4.99.18). Catalysed by 5-(carboxyamino)imidazole ribonucleotide mutase: AR456_03855.
(8) 1-(5-Phospho-D-ribosyl)-5-amino-4-imidazolecarboxylate <=> 1-(5'-Phosphoribosyl)-5-amino-4-(N-succinocarboxamide)-imidazole. ATP + 1-(5-Phospho-D-ribosyl)-5-amino-4-imidazolecarboxylate + L-Aspartate <=> ADP + Orthophosphate + 1-(5'-Phosphoribosyl)-5-amino-4-(N-succinocarboxamide)-imidazole (R04591, EC 6.3.2.6). Catalysed by phosphoribosylaminoimidazole-succinocarboxamide synthase: AR456_03720.
(9) 1-(5'-Phosphoribosyl)-5-amino-4-(N-succinocarboxamide)-imidazole <=> 1-(5'-Phosphoribosyl)-5-amino-4-imidazolecarboxamide. 1-(5'-Phosphoribosyl)-5-amino-4-(N-succinocarboxamide)-imidazole <=> Fumarate + 1-(5'-Phosphoribosyl)-5-amino-4-imidazolecarboxamide (R04559, EC 4.3.2.2). Catalysed by adenylosuccinate lyase: AR456_05975.
(10) 1-(5'-Phosphoribosyl)-5-amino-4-imidazolecarboxamide <=> 1-(5'-Phosphoribosyl)-5-formamido-4-imidazolecarboxamide. 10-Formyltetrahydrofolate + 1-(5'-Phosphoribosyl)-5-amino-4-imidazolecarboxamide <=> Tetrahydrofolate + 1-(5'-Phosphoribosyl)-5-formamido-4-imidazolecarboxamide (R04560, EC 2.1.2.3). Catalysed by phosphoribosylaminoimidazolecarboxamide formyltransferase / IMP cyclohydrolase: purH (AR456_11920).
(11) 1-(5'-Phosphoribosyl)-5-formamido-4-imidazolecarboxamide <=> IMP. IMP + H2O <=> 1-(5'-Phosphoribosyl)-5-formamido-4-imidazolecarboxamide (R01127, EC 3.5.4.10). Catalysed by phosphoribosylaminoimidazolecarboxamide formyltransferase / IMP cyclohydrolase: purH.

Heme biosynthesis, plants and bacteria, glutamate => heme (module M00121, complete in this genome):
(1) L-Glutamate <=> L-Glutamyl-tRNA(Glu). tRNA(Glu) + L-Glutamate + ATP <=> L-Glutamyl-tRNA(Glu) + Diphosphate + AMP (R05578, EC 6.1.1.17). Catalysed by glutamyl-tRNA synthetase: AR456_05715.
(2) L-Glutamyl-tRNA(Glu) <=> (S)-4-Amino-5-oxopentanoate. L-Glutamyl-tRNA(Glu) + NADPH + H+ <=> (S)-4-Amino-5-oxopentanoate + tRNA(Glu) + NADP+ (R04109, EC 1.2.1.70). Catalysed by glutamyl-tRNA reductase: AR456_12410.
